Cardiolipin Biosynthesis CL(11:0/12:0/14:0/a-15:0) (SMP0183050, PW184742)

Organism: Homo sapiens
Category: Metabolite Pathway / Metabolic

Description
Cardiolipin (CL) is an important component of the inner mitochondrial membrane where it constitutes about 20% of the total lipid composition. It is essential for the optimal function of numerous enzymes that are involved in mitochondrial energy metabolism (Wikipedia). Cardiolipin biosynthesis occurs mainly in the mitochondria, but there also exists an alternative synthesis route for CDP-diacylglycerol that takes place in the endoplasmic reticulum. This second route may supplement this pathway. All membrane-localized enzymes are coloured dark green in the image. First, dihydroxyacetone phosphate (or glycerone phosphate) from glycolysis is used by the cytosolic enzyme glycerol-3-phosphate dehydrogenase [NAD(+)] to synthesize sn-glycerol 3-phosphate. Second, the mitochondrial outer membrane enzyme glycerol-3-phosphate acyltransferase esterifies an acyl-group to the sn-1 position of sn-glycerol 3-phosphate to form 1-acyl-sn-glycerol 3-phosphate (lysophosphatidic acid or LPA). Third, the enzyme 1-acyl-sn-glycerol-3-phosphate acyltransferase converts LPA into phosphatidic acid (PA or 1,2-diacyl-sn-glycerol 3-phosphate) by esterifying an acyl-group to the sn-2 position of the glycerol backbone. PA is then transferred to the inner mitochondrial membrane to continue cardiolipin synthesis. Fourth, magnesium-dependent phosphatidate cytidylyltransferase catalyzes the conversion of PA into CDP-diacylglycerol. Fifth, CDP-diacylglycerol--glycerol-3-phosphate 3-phosphatidyltransferase synthesizes phosphatidylglycerophosphate (PGP). Sixth, phosphatidylglycerophosphatase and protein-tyrosine phosphatase dephosphorylates PGP to form phosphatidylglycerol (PG). Last, cardiolipin synthase catalyzes the synthesis of cardiolipin by transferring a phosphatidyl group from a second CDP-diacylglycerol to PG. It requires a divalent metal cation cofactor.

Proteins
Glycerol-3-phosphate dehydrogenase [NAD(+)], cytoplasmic (GPD1, P21695); 1-Acyl-sn-glycerol-3-phosphate acyltransferase epsilon (AGPAT5, Q9NUQ2); Phosphatidate cytidylyltransferase 2 (CDS2, O95674); CDP-diacylglycerol--glycerol-3-phosphate 3-phosphatidyltransferase, mitochondrial (PGS1, Q32NB8); Phosphatidylglycerophosphatase and protein-tyrosine phosphatase 1 (PTPMT1, Q8WUK0); Cardiolipin synthase (CRLS1, Q9UJA2); Glycerol-3-phosphate acyltransferase

Genes in the diagram
GPAM

Metabolites
Coenzyme A; Cytidine monophosphate; Cytidine triphosphate; Dihydroxyacetone phosphate; Glycerol 3-phosphate; Hydrogen Ion; Lauroyl-CoA; NAD; NADH; PG(16:0/16:0); Phosphate; Pyrophosphate; Undecanoyl-CoA; Water

Reactions among these elements
1. Dihydroxyacetone phosphate + NADH => Glycerol 3-phosphate + NAD; catalyst: Glycerol-3-phosphate dehydrogenase [NAD(+)], cytoplasmic (GPD1)

References
PMID 16678169, PMID 21173190, PMID 22409430, PMID 18238778, PMID 16460752, PMID 24549054, PMID 7772607, PMID 14702039, PMID 17974005